One subsystem of EMBL GEMs Staphylococcus warneri SG1, a genome-scale metabolic model of Staphylococcus warneri SG1: 86 reactions and 38 genes.
The model file names no subsystems; reactions are grouped by the subsystem or pathway that their identifiers have in BiGG, VMH, KEGG or MetaCyc, so a group may be only a fragment of its pathway.

reaction | equation | compartment | EC | gene rule | PMID
2',3'-cyclic-nucleotide phosphodiesterase (UMP) (periplasm) | 2',3'-Cyclic UMP + H2O → 3'-UMP + H+ | periplasm | 3.1.4.16 | WP_015364633.1 or WP_015365210.1 | -
3'-nucleotidase (UMP) (periplasm) | 3'-UMP + H2O → Phosphate + Uridine | periplasm | 3.1.3.6 | WP_015364633.1 or WP_015365210.1 | -
2',3'-cyclic-nucleotide phosphodiesterase (CMP) (periplasm) | 2',3'-Cyclic CMP + H2O → 3'-cmp + H+ | periplasm | 3.1.4.16 | WP_015364633.1 or WP_015365210.1 | -
3'-nucleotidase (CMP) (periplasm) | 3'-cmp + H2O → Cytidine + Phosphate | periplasm | 3.1.3.6 | WP_015364633.1 or WP_015365210.1 | -
2',3'-cyclic-nucleotide phosphodiesterase (AMP) (periplasm) | 2',3'-Cyclic AMP + H2O → 3'-AMP + H+ | periplasm | 3.1.4.16 | WP_015364633.1 or WP_015365210.1 | -
3'-nucleotidase (AMP) (periplasm) | 3'-AMP + H2O → Adenosine + Phosphate | periplasm | 3.1.3.6 | WP_015364633.1 or WP_015365210.1 | -
2',3'-cyclic-nucleotide phosphodiesterase (GMP) (periplasm) | 2',3'-Cyclic GMP + H2O → 3'-GMP + H+ | periplasm | 3.1.4.16 | WP_015364633.1 or WP_015365210.1 | -
3'-nucleotidase (GMP) (periplasm) | 3'-GMP + H2O → Guanosine + Phosphate | periplasm | 3.1.3.6 | WP_015364633.1 or WP_015365210.1 | -
Adenylate kinase | AMP + ATP ⇌ 2 ADP | cytosol | 2.7.4.3 | D3P10_RS03505 [WP_002450511_1] | -
ADPribose diphosphatase | ADPribose + H2O → AMP + 2 H+ + Alpha-D-Ribose 5-phosphate | cytosol | 3.6.1.13 | D3P10_RS06545 [WP_002465769_1] or WP_015364704.1 | -
ATP amine hydrolysis (spontaneous) | ATP + H+ + H2O → ITP + Ammonium | cytosol | 3.5.4.18 | none (spontaneous) | -
Nucleoside-triphosphatase (ITP) | H2O + ITP → H+ + IDP + Phosphate | cytosol | 3.6.1.5 | WP_002466914.1 | -
Nucleoside triphosphate pyrophosphorylase (itp) | H2O + ITP → H+ + IMP + Diphosphate | cytosol | 3.6.1.8 | WP_002466003.1 or WP_015365364.1 | -
Cytidylate kinase (CMP) | ATP + CMP ⇌ ADP + CDP | cytosol | 2.7.4.25 | cmk [WP_002465786_1] | -
Nucleoside-diphosphate kinase (ATP:CDP) | ATP + CDP ⇌ ADP + CTP | cytosol | 2.7.4.6 | ndk [WP_002451137_1] | -
Nucleoside-triphosphatase (CTP) | CTP + H2O → CDP + H+ + Phosphate | cytosol | 3.6.1.5 | WP_002466914.1 | -
Ribonucleoside-diphosphate reductase (CDP) | CDP + Reduced thioredoxin → DCDP + H2O + Oxidized thioredoxin | cytosol | 1.17.4.1 | trxA [WP_002450647_1] or (nrdF [WP_002450939_1] and nrdE [WP_002467571_1]) | -
Cytidylate kinase (dCMP) | ATP + DCMP ⇌ ADP + DCDP | cytosol | 2.7.4.25 | cmk [WP_002465786_1] | -
Nucleoside-diphosphate kinase (ATP:dCDP) | ATP + DCDP ⇌ ADP + DCTP | cytosol | 2.7.4.6 | ndk [WP_002451137_1] | -
Nucleoside triphosphate pyrophosphorylase (dctp) | DCTP + H2O → DCMP + H+ + Diphosphate | cytosol | 3.6.1.65 | WP_002466888.1 or WP_015365364.1 | -
5'-nucleotidase (dCMP) | DCMP + H2O → Deoxycytidine + Phosphate | cytosol | 3.1.3.89 | D3P10_RS10195 [WP_002465357_1] or WP_015365210.1 | -
Nucleoside triphosphate pyrophosphorylase (ctp) | CTP + H2O → CMP + H+ + Diphosphate | cytosol | 3.6.1.8 | WP_002466888.1 or WP_015365364.1 | -
Ribonucleoside triphosphate reductase  CTP | CTP + Reduced thioredoxin → DCTP + H2O + Oxidized thioredoxin | cytosol | 1.17.4.2 | WP_015364650.1 or D3P10_RS09875 [WP_015365247_1] | -
GTP amine hydrolysis (spontaneous) | GTP + H+ + H2O → Ammonium + XTP | cytosol | - | none (spontaneous) | -
Nucleoside triphosphate pyrophosphorylase (xtp) | H2O + XTP → H+ + Diphosphate + Xanthosine 5'-phosphate | cytosol | 3.6.1.66 | WP_002466003.1 | -
5'-nucleotidase (XMP) | H2O + Xanthosine 5'-phosphate → Phosphate + Xanthosine | cytosol | 3.1.3.5 | WP_015365210.1 | -
Xanthosine hydrolase | H2O + Xanthosine → D-Ribose + Xanthine | cytosol | 3.2.2.1 | WP_015365203.1 | -
Xanthine phosphoribosyltransferase | 5-Phospho-alpha-D-ribose 1-diphosphate + Xanthine → Diphosphate + Xanthosine 5'-phosphate | cytosol | 2.4.2.8 | purR [WP_002451730_1] or WP_002466419.1 | -
Guanine phosphoribosyltransferase | Guanine + 5-Phospho-alpha-D-ribose 1-diphosphate → GMP + Diphosphate | cytosol | 2.4.2.8 | D3P10_RS05900 [WP_002467522_1] | -
Guanylate kinase (GMP:ATP) | ATP + GMP ⇌ ADP + GDP | cytosol | 2.7.4.8 | gmk [WP_002466189_1] | -
5'-nucleotidase (GMP) | GMP + H2O → Guanosine + Phosphate | cytosol | 3.1.3.5 | WP_015365210.1 | -
Guanosine kinase | ATP + Guanosine → ADP + GMP + H+ | cytosol | 2.7.1.73 | - | -
Inosine hydrolase | H2O + Inosine → Hypoxanthine + D-Ribose | cytosol | 3.2.2.8 | WP_015365203.1 | -
Hypoxanthine phosphoribosyltransferase (Hypoxanthine) | Hypoxanthine + 5-Phospho-alpha-D-ribose 1-diphosphate → IMP + Diphosphate | cytosol | 2.4.2.8 | hpt [WP_015365363_1] | -
Purine-nucleoside phosphorylase (Deoxyinosine) | Deoxyinosine + Phosphate ⇌ 2-Deoxy-D-ribose 1-phosphate + Hypoxanthine | cytosol | 2.4.2.4 | - | -
Deoxyuridine phosphorylase | Deoxyuridine + Phosphate ⇌ 2-Deoxy-D-ribose 1-phosphate + Uracil | cytosol | 2.4.2.4 | WP_002467212.1 or WP_015364815.1 | -
Purine-nucleoside phosphorylase (Deoxyadenosine) | Deoxyadenosine + Phosphate ⇌ 2-Deoxy-D-ribose 1-phosphate + Adenine | cytosol | 2.4.2.1 | WP_002467212.1 | -
Thymidine phosphorylase | Phosphate + Thymidine ⇌ 2-Deoxy-D-ribose 1-phosphate + Thymine | cytosol | 2.4.2.4 | WP_015364815.1 | -
Adenine phosphoribosyltransferase | Adenine + 5-Phospho-alpha-D-ribose 1-diphosphate → AMP + Diphosphate | cytosol | 2.4.2.8 | D3P10_RS05900 [WP_002467522_1] | -
Purine-nucleoside phosphorylase (Adenosine) | Adenosine + Phosphate ⇌ Adenine + Alpha-D-Ribose 1-phosphate | cytosol | 2.4.2.1 | WP_002467212.1 | -
Pyrimidine-nucleoside phosphorylase (uracil) | Phosphate + Uridine ⇌ Alpha-D-Ribose 1-phosphate + Uracil | cytosol | 2.4.2.3 | WP_015364815.1 | -
Uracil phosphoribosyltransferase | 5-Phospho-alpha-D-ribose 1-diphosphate + Uracil → Diphosphate + UMP | cytosol | 2.4.2.9 | upp [WP_002451661_1] or pyrR [WP_002466195_1] | -
5'-nucleotidase (UMP) | H2O + UMP → Phosphate + Uridine | cytosol | 3.1.3.5 | WP_002466011.1 or WP_015365210.1 | -
Uridine kinase  ATPUridine | ATP + Uridine → ADP + H+ + UMP | cytosol | 2.7.1.48 | udk [WP_002466211_1] | -
UMP kinase | ATP + UMP ⇌ ADP + UDP | cytosol | 2.7.4.4 | cmk [WP_002465786_1] | -
Uridine kinase (GTP:Uridine) | GTP + Uridine → GDP + H+ + UMP | cytosol | 2.7.1.48 | udk [WP_002466211_1] | -
Nucleoside-diphosphate kinase (ATP:GDP) | ATP + GDP ⇌ ADP + GTP | cytosol | 2.7.4.6 | ndk [WP_002451137_1] | -
Nucleoside-diphosphate kinase (ATP:UDP) | ATP + UDP ⇌ ADP + UTP | cytosol | 2.7.4.6 | ndk [WP_002451137_1] | -
Nucleoside triphosphate pyrophosphorylase (utp) | H2O + UTP → H+ + Diphosphate + UMP | cytosol | 3.6.1.8 | WP_015365364.1 | -
Ribonucleoside triphosphate reductase  UTP | Reduced thioredoxin + UTP → DUTP + H2O + Oxidized thioredoxin | cytosol | 1.17.4.2 | WP_015364650.1 or D3P10_RS09875 [WP_015365247_1] | -
DUTP diphosphatase | DUTP + H2O → DUMP + H+ + Diphosphate | cytosol | 3.6.1.23 | WP_015365140.1 | -
5'-nucleotidase (dUMP) | DUMP + H2O → Deoxyuridine + Phosphate | cytosol | 3.1.3.89 | D3P10_RS10195 [WP_002465357_1] or WP_002466011.1 or WP_015365210.1 | -
Deoxyuridine kinase (ATP:Deoxyuridine) | ATP + Deoxyuridine → ADP + DUMP + H+ | cytosol | 2.7.1.21 | D3P10_RS03985 [WP_002466778_1] | -
Thymidylate synthase | DUMP + 5,10-Methylenetetrahydrofolate → 7,8-Dihydrofolate + DTMP | cytosol | 2.1.1.45 | WP_002466618.1 | -
DTMP kinase | ATP + DTMP ⇌ ADP + DTDP | cytosol | 2.7.4.9 | tmk [WP_002465698_1] | -
Nucleoside-diphosphate kinase (ATP:dTDP) | ATP + DTDP ⇌ ADP + DTTP | cytosol | 2.7.4.6 | ndk [WP_002451137_1] | -
Nucleoside triphosphate pyrophosphorylase (dttp) | DTTP + H2O → DTMP + H+ + Diphosphate | cytosol | 3.6.1.19 | WP_015365364.1 | -
5'-nucleotidase (dTMP) | DTMP + H2O → Phosphate + Thymidine | cytosol | 3.1.3.89 | D3P10_RS10195 [WP_002465357_1] or WP_002466011.1 or WP_015365210.1 | -
Thymidine kinase (ATP:thymidine) | ATP + Thymidine → ADP + DTMP + H+ | cytosol | 2.7.1.21 | D3P10_RS03985 [WP_002466778_1] | -
Uridylate kinase (dUMP) | ATP + DUMP ⇌ ADP + DUDP | cytosol | 2.7.4.9 | WP_002450554.1 | -
Nucleoside-diphosphate kinase (ATP:dUDP) | ATP + DUDP ⇌ ADP + DUTP | cytosol | 2.7.4.6 | ndk [WP_002451137_1] | -
Nicotinate-nucleotide adenylyltransferase | ATP + H+ + Nicotinate D-ribonucleotide ⇌ Deamino-NAD+ + Diphosphate | cytosol | 2.7.7.18 | WP_002465667.1 | -
5'-nucleotidase (CMP) | CMP + H2O → Cytidine + Phosphate | cytosol | 3.1.3.91 | WP_015365210.1 | -
Cytidine deaminase | Cytidine + H+ + H2O → Ammonium + Uridine | cytosol | 3.5.4.5 | WP_002465666.1 | -
Cytidine kinase (GTP) | Cytidine + GTP → CMP + GDP + H+ | cytosol | 2.7.1.48 | udk [WP_002466211_1] | -
5'-nucleotidase (AMP) | AMP + H2O → Adenosine + Phosphate | cytosol | 3.1.3.5 | WP_015365210.1 | -
Adenosine kinase | Adenosine + ATP → ADP + AMP + H+ | cytosol | 2.7.1.74 | WP_002465571.1 | -
Nucleoside-triphosphatase (GTP) | GTP + H2O → GDP + H+ + Phosphate | cytosol | 3.6.5.6 | WP_002466914.1 | -
Nucleoside triphosphate pyrophosphorylase (gtp) | GTP + H2O → GMP + H+ + Diphosphate | cytosol | 3.6.1.8 | WP_015365364.1 | -
Nucleoside triphosphate pyrophosphorylase (atp) | ATP + H2O → AMP + H+ + Diphosphate | cytosol | 3.6.1.8 | WP_015365364.1 | -
Ribonucleoside-diphosphate reductase (ADP) | ADP + Reduced thioredoxin → DADP + H2O + Oxidized thioredoxin | cytosol | 1.17.4.1 | trxA [WP_002450647_1] or (nrdF [WP_002450939_1] and nrdE [WP_002467571_1]) | -
Deoxyadenylate kinase | ATP + DAMP ⇌ ADP + DADP | cytosol | 2.7.4.3 | WP_015364993.1 | -
Nucleoside-diphosphate kinase (ATP:dADP) | ATP + DADP ⇌ ADP + DATP | cytosol | 2.7.4.6 | ndk [WP_002451137_1] | -
DATP amine hydrolysis (spontaneous) | DATP + H+ + H2O → DITP + Ammonium | cytosol | - | none (spontaneous) | -
Nucleoside triphosphate pyrophosphorylase (ditp) | DITP + H2O → DIMP + H+ + Diphosphate | cytosol | 3.6.1.66 | WP_002466003.1 or WP_015365364.1 | -
5'-nucleotidase (dIMP) | DIMP + H2O → Deoxyinosine + Phosphate | cytosol | - | D3P10_RS10195 [WP_002465357_1] | -
Nucleoside triphosphate pyrophosphorylase (datp) | DATP + H2O → DAMP + H+ + Diphosphate | cytosol | 3.6.1.19 | WP_015365364.1 | -
5'-nucleotidase (dAMP) | DAMP + H2O → Deoxyadenosine + Phosphate | cytosol | 3.1.3.89 | D3P10_RS10195 [WP_002465357_1] or WP_015365210.1 | -
Ribonucleoside-diphosphate reductase (GDP) | GDP + Reduced thioredoxin → DGDP + H2O + Oxidized thioredoxin | cytosol | 1.17.4.1 | trxA [WP_002450647_1] or (nrdF [WP_002450939_1] and nrdE [WP_002467571_1]) | -
Deoxyguanylate kinase (dGMP:ATP) | ATP + DGMP ⇌ ADP + DGDP | cytosol | 2.7.4.8 | gmk [WP_002466189_1] | -
Nucleoside-diphosphate kinase (ATP:dGDP) | ATP + DGDP ⇌ ADP + DGTP | cytosol | 2.7.4.6 | ndk [WP_002451137_1] | -
Nucleoside triphosphate pyrophosphorylase (dgtp) | DGTP + H2O → DGMP + H+ + Diphosphate | cytosol | 3.6.1.19 | WP_015365364.1 | -
5'-nucleotidase (dGMP) | DGMP + H2O → Deoxyguanosine + Phosphate | cytosol | 3.1.3.89 | D3P10_RS10195 [WP_002465357_1] or WP_015365210.1 | -
Ribonucleoside-diphosphate reductase (UDP) | Reduced thioredoxin + UDP → DUDP + H2O + Oxidized thioredoxin | cytosol | 1.17.4.1 | trxA [WP_002450647_1] or (nrdF [WP_002450939_1] and nrdE [WP_002467571_1]) | -
Ribonucleoside triphosphate reductase  ATP | ATP + Reduced thioredoxin → DATP + H2O + Oxidized thioredoxin | cytosol | 1.17.4.2 | WP_015364650.1 or D3P10_RS09875 [WP_015365247_1] | -
Ribonucleoside triphosphate reductase  GTP | GTP + Reduced thioredoxin → DGTP + H2O + Oxidized thioredoxin | cytosol | 1.17.4.2 | WP_015364650.1 or D3P10_RS09875 [WP_015365247_1] | -

Subsystem: Nucleotide Salvage Pathway